5'-deoxyadenosine degradation II in an organism or community that the file does not name
Subsystem of B_wexlerae (DriesClose/Validation-PaRMMoSaHN), a genome-scale metabolic model of an organism or community that the file does not name. It holds 4 reactions and 1 gene.

1. S-Adenosyl-L-homocysteine homocysteinylribohydrolase, EC 3.2.2.9
   H2O + S-Adenosyl-homocysteine <-> Adenine + S-Ribosylhomocysteine  (cytosol)
   Genes: KMAKEL_06485
   KEGG R00194; MetaNetX MNXR95625

2. Methylthioadenosine methylthioribohydrolase, EC 3.2.2.9, 3.2.2.16
   H2O + 5-Methylthioadenosine <-> Adenine + 5-Methylthio-D-ribose  (cytosol)
   Genes: KMAKEL_06485
   KEGG R01401; MetaNetX MNXR101744

3. 5'-deoxyadenosine nuclosidase, EC 3.2.2.9
   H2O + 5'-Deoxyadenosine <-> Adenine + 5'-deoxyribose  (cytosol)
   Genes: KMAKEL_06485
   MetaNetX MNXR95069

4. 5'-deoxyadenosine nuclosidase, EC 3.2.2.9
   H2O + 5'-Deoxyadenosine <-> Adenine + 5-Deoxy-D-ribose  (cytosol)
   Genes: KMAKEL_06485
   MetaNetX MNXR95069